Pathway: Biosynthesis of secondary metabolites - Stutzerimonas stutzeri A1501 (part 2 of 3)
KEGG pathway psa01110
Organism: Stutzerimonas stutzeri A1501 (Prokaryotes > Bacteria > other Gammaproteobacteria > Stutzerimonas)
Projected from a reference pathway through KEGG orthologs, so not all of it need apply to this organism.

Histidine biosynthesis, PRPP => histidine (module M00026, partly present)
4. 5-(5-Phospho-D-ribosylaminoformimino)-1-(5-phosphoribosyl)-imidazole-4-carboxamide <=> N-(5'-Phospho-D-1'-ribulosylformimino)-5-amino-1-(5''-phospho-D-ribosyl)-4-imidazolecarboxamide (R04640, EC 5.3.1.16). Catalysed by phosphoribosylformimino-5-aminoimidazole carboxamide ribotide isomerase: hisA (PST_4088).
5. N-(5'-Phospho-D-1'-ribulosylformimino)-5-amino-1-(5''-phospho-D-ribosyl)-4-imidazolecarboxamide <=> D-erythro-1-(Imidazol-4-yl)glycerol 3-phosphate. N-(5'-Phospho-D-1'-ribulosylformimino)-5-amino-1-(5''-phospho-D-ribosyl)-4-imidazolecarboxamide + L-Glutamine <=> D-erythro-1-(Imidazol-4-yl)glycerol 3-phosphate + 1-(5'-Phosphoribosyl)-5-amino-4-imidazolecarboxamide + L-Glutamate (R04558, EC 4.3.2.10). Catalysed by imidazole glycerol-phosphate synthase subunit HisF: hisF1 (PST_4087).
6. D-erythro-1-(Imidazol-4-yl)glycerol 3-phosphate <=> 3-(Imidazol-4-yl)-2-oxopropyl phosphate. D-erythro-1-(Imidazol-4-yl)glycerol 3-phosphate <=> 3-(Imidazol-4-yl)-2-oxopropyl phosphate + H2O (R03457, EC 4.2.1.19). Catalysed by imidazoleglycerol-phosphate dehydratase: hisB (PST_4090).
7. 3-(Imidazol-4-yl)-2-oxopropyl phosphate <=> L-Histidinol phosphate. L-Histidinol phosphate + 2-Oxoglutarate <=> 3-(Imidazol-4-yl)-2-oxopropyl phosphate + L-Glutamate (R03243, EC 2.6.1.9). Catalysed by histidinol-phosphate aminotransferase: hisC, hisC2.
8. L-Histidinol phosphate <=> L-Histidinol. L-Histidinol phosphate + H2O <=> L-Histidinol + Orthophosphate (R03013, EC 3.1.3.15). Catalysed by histidinol-phosphatase: PST_0408.
9. L-Histidinol <=> L-Histidinal. L-Histidinol + NAD+ <=> L-Histidinal + NADH + H+ (R03012, EC 1.1.1.23). Catalysed by histidinol dehydrogenase: hisD (PST_1046).
10. L-Histidinal <=> L-Histidine. L-Histidinal + H2O + NAD+ <=> L-Histidine + NADH + H+ (R01163, EC 1.1.1.23). Catalysed by histidinol dehydrogenase: hisD.

Ubiquinone biosynthesis, O2-independent, prokaryotes, chorismate (+ polyprenyl-PP) => ubiquinol (module M00989, partly present)
1. Chorismate <=> 4-Hydroxybenzoate. Reaction R01302 (PST_0429), as in step 1 of module M00117.
2. 4-Hydroxybenzoate + all-trans-Polyprenyl diphosphate <=> 4-Hydroxy-3-polyprenylbenzoate. Reaction R05000 (ubiA), as in step 2 of module M00117.
3. 4-Hydroxy-3-polyprenylbenzoate <=> 2-Polyprenylphenol. Reaction R04985 (PST_0544, PST_3677), as in step 3 of module M00117.
4. 2-Polyprenylphenol <=> 2-Polyprenyl-6-hydroxyphenol. 2-Polyprenylphenol + Prephenate + Acceptor <=> 2-Polyprenyl-6-hydroxyphenol + Phenylpyruvate + CO2 + Reduced acceptor (R13439, EC 1.97.1.15). Catalysed by 2-(all-trans-polyprenyl)phenol 6-hydroxylase (prephenate) UbiU: PST_3513; 2-(all-trans-polyprenyl)phenol 6-hydroxylase (prephenate) UbiV: PST_3512.
5. 2-Polyprenyl-6-hydroxyphenol <=> 2-Polyprenyl-6-methoxyphenol. Reaction R08769 (ubiG), as in step 5 of module M00117.
6. 2-Polyprenyl-6-methoxyphenol <=> 2-Methoxy-6-all-trans-polyprenyl-1,4-benzoquinol. 2-Polyprenyl-6-methoxyphenol + Prephenate + Acceptor <=> 2-Methoxy-6-all-trans-polyprenyl-1,4-benzoquinol + Phenylpyruvate + CO2 + Reduced acceptor (R13440, EC 1.97.1.15). Catalysed by 2-(all-trans-polyprenyl)phenol 6-hydroxylase (prephenate) UbiU: PST_3513; 2-(all-trans-polyprenyl)phenol 6-hydroxylase (prephenate) UbiV: PST_3512.
7. 2-Methoxy-6-all-trans-polyprenyl-1,4-benzoquinol <=> 5-Methoxy-2-methyl-3-(all-trans-polyprenyl)benzene-1,4-diol. Reaction R09737 (ubiE), as in step 7 of module M00117.
8. 5-Methoxy-2-methyl-3-(all-trans-polyprenyl)benzene-1,4-diol <=> 3-Demethylubiquinol. 5-Methoxy-2-methyl-3-(all-trans-polyprenyl)benzene-1,4-diol + Prephenate + Acceptor <=> 3-Demethylubiquinol + Phenylpyruvate + CO2 + Reduced acceptor (R13441, EC 1.97.1.15). Catalysed by 2-(all-trans-polyprenyl)phenol 6-hydroxylase (prephenate) UbiU: PST_3513; 2-(all-trans-polyprenyl)phenol 6-hydroxylase (prephenate) UbiV: PST_3512.
9. 3-Demethylubiquinol <=> Ubiquinol. Reaction R12657 (ubiG), as in step 9 of module M00117.

Lysine biosynthesis, DAP aminotransferase pathway, aspartate => lysine (module M00527, partly present)
1. L-Aspartate <=> 4-Phospho-L-aspartate. Reaction R00480 (PST_0177, lysC), as in step 1 of module M00018.
2. 4-Phospho-L-aspartate <=> L-Aspartate 4-semialdehyde. Reaction R02291 (asd-1), as in step 2 of module M00018.
3. L-Aspartate 4-semialdehyde <=> (2S,4S)-4-Hydroxy-2,3,4,5-tetrahydrodipicolinate. L-Aspartate 4-semialdehyde + Pyruvate <=> (2S,4S)-4-Hydroxy-2,3,4,5-tetrahydrodipicolinate + H2O (R10147, EC 4.3.3.7). Catalysed by 4-hydroxy-tetrahydrodipicolinate synthase: dapA (PST_2790).
4. (2S,4S)-4-Hydroxy-2,3,4,5-tetrahydrodipicolinate <=> 2,3,4,5-Tetrahydrodipicolinate. 2,3,4,5-Tetrahydrodipicolinate + NAD+ + H2O <=> (2S,4S)-4-Hydroxy-2,3,4,5-tetrahydrodipicolinate + NADH + H+ (R04198, EC 1.17.1.8). Catalysed by 4-hydroxy-tetrahydrodipicolinate reductase: dapB (PST_3325). Alternatively: 2,3,4,5-Tetrahydrodipicolinate + NADP+ + H2O <=> (2S,4S)-4-Hydroxy-2,3,4,5-tetrahydrodipicolinate + NADPH + H+ (R04199, EC 1.17.1.8). Catalysed by 4-hydroxy-tetrahydrodipicolinate reductase: dapB.
5. 2,3,4,5-Tetrahydrodipicolinate <=> LL-2,6-Diaminoheptanedioate. Reaction R07613. No gene is listed for this step.
6. LL-2,6-Diaminoheptanedioate <=> meso-2,6-Diaminoheptanedioate (R02735, EC 5.1.1.7). Catalysed by diaminopimelate epimerase: dapF (PST_0510).
7. meso-2,6-Diaminoheptanedioate <=> L-Lysine. meso-2,6-Diaminoheptanedioate <=> L-Lysine + CO2 (R00451, EC 4.1.1.20). Catalysed by diaminopimelate decarboxylase: lysA (PST_0511).

Glyoxylate cycle (module M00012, partly present)
1. Acetyl-CoA + Oxaloacetate <=> Citrate. Citrate + CoA <=> Acetyl-CoA + H2O + Oxaloacetate (R00351, EC 2.3.3.1, 2.3.3.5). Catalysed by citrate synthase: gltA (PST_1870); 2-methylcitrate synthase: prpC (PST_2035).
2. Citrate <=> cis-Aconitate. Citrate <=> cis-Aconitate + H2O (R01325, EC 4.2.1.3). Catalysed by aconitate hydratase 2 / 2-methylisocitrate dehydratase: acnB (PST_2046); aconitate hydratase A / 2-methylisocitrate dehydratase: acnA (PST_1846).
3. cis-Aconitate <=> Isocitrate. Isocitrate <=> cis-Aconitate + H2O (R01900, EC 4.2.1.3). Catalysed by aconitate hydratase 2 / 2-methylisocitrate dehydratase: acnB; aconitate hydratase A / 2-methylisocitrate dehydratase: acnA.
4. Isocitrate <=> Glyoxylate. Isocitrate <=> Succinate + Glyoxylate (R00479, EC 4.1.3.1). Catalysed by isocitrate/methylisocitrate lyase: PST_2311.
5. Acetyl-CoA + Glyoxylate <=> (S)-Malate. (S)-Malate + CoA <=> Acetyl-CoA + H2O + Glyoxylate (R00472, EC 2.3.3.9). Catalysed by malate synthase: PST_0435, PST_3898.
6. (S)-Malate <=> Oxaloacetate. Reaction R00342. No gene is listed for this step.

Trehalose biosynthesis, D-glucose-1P => trehalose (module M00565, partly present)
1. D-Glucose 1-phosphate <=> ADP-glucose. Reaction R00948. No gene is listed for this step.
2. ADP-glucose <=> Amylose. ADP-glucose + Amylose <=> ADP + Amylose (R02421, EC 2.4.1.21). Catalysed by starch synthase: glgA (PST_2137).
3. Amylose <=> Starch (R02110, EC 2.4.1.18). Catalysed by 1,4-alpha-glucan branching enzyme: glgB (PST_2152).
4. Starch <=> Maltodextrin. Starch + n H2O <=> (n+1) Maltodextrin (R11261, EC 3.2.1.68). Catalysed by isoamylase: glgX (PST_2142).
5. Maltodextrin <=> 1-alpha-D-[(1->4)-alpha-D-Glucosyl](n-1)-alpha-D-glucopyranoside (R01824, EC 5.4.99.15). Catalysed by (1->4)-alpha-D-glucan 1-alpha-D-glucosylmutase: PST_2140.
6. 1-alpha-D-[(1->4)-alpha-D-Glucosyl](n-1)-alpha-D-glucopyranoside <=> alpha,alpha-Trehalose. 1-alpha-D-[(1->4)-alpha-D-Glucosyl](n-1)-alpha-D-glucopyranoside + H2O <=> alpha,alpha-Trehalose + Maltodextrin (R11256, EC 3.2.1.141). Catalysed by maltooligosyltrehalose trehalohydrolase: PST_2138.

Ornithine-ammonia cycle (module M00978, partly present)
1. Ammonia <=> L-Glutamine. ATP + L-Glutamate + Ammonia <=> ADP + Orthophosphate + L-Glutamine (R00253, EC 6.3.1.2). Catalysed by glutamine synthetase: PST_0063, PST_0065, glnA (PST_0353), PST_1993.
2. L-Glutamine <=> Carbamoyl phosphate. 2 ATP + L-Glutamine + HCO3- + H2O <=> 2 ADP + Orthophosphate + L-Glutamate + Carbamoyl phosphate (R00575, EC 6.3.5.5). Catalysed by carbamoyl-phosphate synthase large subunit: carB (PST_3323); carbamoyl-phosphate synthase small subunit: carA (PST_3324).
3. Carbamoyl phosphate <=> L-Citrulline. Carbamoyl phosphate + L-Ornithine <=> Orthophosphate + L-Citrulline (R01398, EC 2.1.3.3). Catalysed by ornithine carbamoyltransferase: arcB-1 (PST_0675), argF (PST_3003), arcB-2 (PST_3979).
4. L-Citrulline <=> N-(L-Arginino)succinate. ATP + L-Citrulline + L-Aspartate <=> AMP + Diphosphate + N-(L-Arginino)succinate (R01954, EC 6.3.4.5). Catalysed by argininosuccinate synthase: argG (PST_1203).
5. N-(L-Arginino)succinate <=> L-Arginine. N-(L-Arginino)succinate <=> Fumarate + L-Arginine (R01086, EC 4.3.2.1). Catalysed by argininosuccinate lyase: argH (PST_0521).
6. L-Arginine <=> CO2 + Ammonia. Reaction R13308. No gene is listed for this step.

Lutein biosynthesis, plants, lycopene => lutein (module M01040, partly present)
1. Lycopene <=> delta-Carotene. Reaction R06963. No gene is listed for this step.
2. delta-Carotene <=> alpha-Carotene (R06962, EC 5.5.1.19). Catalysed by lycopene beta-cyclase: PST_3874.
3. alpha-Carotene <=> Zeinoxanthin. alpha-Carotene + 2 Reduced ferredoxin + H+ + Oxygen <=> Zeinoxanthin + 2 Oxidized ferredoxin + H2O (R07530, EC 1.14.15.24). Catalysed by beta-carotene 3-hydroxylase: crtZ.
4. Zeinoxanthin <=> Lutein. Reaction R07531. No gene is listed for this step.

Further reactions
- 3-Oxo-OPC8-CoA <=> OPC6-CoA. OPC6-CoA + Acetyl-CoA <=> CoA + 3-Oxo-OPC8-CoA (R07891, EC 2.3.1.16). Catalysed by acetyl-CoA acyltransferase: foaB (PST_1727), PST_2502.
- 3-Oxo-OPC6-CoA <=> OPC4-CoA. OPC4-CoA + Acetyl-CoA <=> CoA + 3-Oxo-OPC6-CoA (R07895, EC 2.3.1.16). Catalysed by acetyl-CoA acyltransferase: foaB, PST_2502.
- 3-Oxo-OPC4-CoA <=> (+)-7-Isojasmonic acid CoA. (+)-7-Isojasmonic acid CoA + Acetyl-CoA <=> CoA + 3-Oxo-OPC4-CoA (R07899, EC 2.3.1.16). Catalysed by acetyl-CoA acyltransferase: foaB, PST_2502.
- Acetyl-CoA <=> Acetoacetyl-CoA. 2 Acetyl-CoA <=> CoA + Acetoacetyl-CoA (R00238, EC 2.3.1.16, 2.3.1.9). Catalysed by acetyl-CoA C-acetyltransferase: phaA (PST_0684), fadAx (PST_1916), PST_3220; acetyl-CoA acyltransferase: foaB, PST_2502.
- trans-Anhydromevalonate 5-phosphate <=> Isopentenyl phosphate. trans-Anhydromevalonate 5-phosphate <=> Isopentenyl phosphate + CO2 (R12895, EC 4.1.1.126). Catalysed by flavin prenyltransferase: PST_3677.
- 1,4-Dihydroxy-2-naphthoyl-CoA <=> 1,4-Dihydroxy-2-naphthoate. 1,4-Dihydroxy-2-naphthoyl-CoA + H2O <=> 1,4-Dihydroxy-2-naphthoate + CoA (R07262, EC 3.1.2.28). Catalysed by 1,4-dihydroxy-2-naphthoyl-CoA hydrolase: PST_1897.
- 2-Phosphoglycolate <=> Glycolate. 2-Phosphoglycolate + H2O <=> Glycolate + Orthophosphate (R01334, EC 3.1.3.18). Catalysed by phosphoglycolate phosphatase: gph (PST_0743), PST_2629.
- Glycolate + Oxygen <=> Glyoxylate + Hydrogen peroxide (R00475, EC 1.1.3.15). Catalysed by glycolate dehydrogenase FAD-linked subunit: glcD (PST_0431); glycolate dehydrogenase FAD-binding subunit: glcE (PST_0432); glycolate dehydrogenase iron-sulfur subunit: glcF (PST_0433).
- Hydrogen peroxide <=> Oxygen. 2 Hydrogen peroxide <=> Oxygen + 2 H2O (R00009, EC 1.11.1.6). Catalysed by catalase: katE (PST_0039), katA (PST_0811), katB (PST_3568).
- Glyoxylate + L-Glutamate <=> 2-Oxoglutarate + Glycine. Glycine + 2-Oxoglutarate <=> Glyoxylate + L-Glutamate (R00372, EC 2.6.1.-). Catalysed by 2-aminoadipate transaminase: PST_2335.
- Glycine <=> L-Serine. 5,10-Methylenetetrahydrofolate + Glycine + H2O <=> Tetrahydrofolate + L-Serine (R00945, EC 2.1.2.1). Catalysed by glycine hydroxymethyltransferase: glyA3 (PST_0940).
- Hydroxypyruvate <=> D-Glycerate. D-Glycerate + NAD+ <=> Hydroxypyruvate + NADH + H+ (R01388, EC 1.1.1.29, 1.1.1.81). Catalysed by glycerate dehydrogenase: hprA (PST_1117); glyoxylate/hydroxypyruvate reductase: PST_1590.
- Hydroxypyruvate <=> D-Glycerate. D-Glycerate + NADP+ <=> Hydroxypyruvate + NADPH + H+ (R01392, EC 1.1.1.79, 1.1.1.81). Catalysed by glyoxylate/hydroxypyruvate reductase: PST_1590.
- Glycine <=> Ammonia. Glycine + Tetrahydrofolate + NAD+ <=> 5,10-Methylenetetrahydrofolate + Ammonia + CO2 + NADH + H+ (R01221, EC 1.4.1.27). Catalysed by glycine cleavage system P protein (glycine dehydrogenase): gcvP-2 (PST_4062); dihydrolipoyl dehydrogenase: lpdG (PST_1877); glycine cleavage system T protein (aminomethyltransferase): gcvT1 (PST_4064); glycine cleavage system H protein: PST_0158, gcvH1 (PST_4063).
- 1,4-Dihydroxy-2-naphthoate + all-trans-Polyprenyl diphosphate <=> Demethylmenaquinol. all-trans-Polyprenyl diphosphate + 1,4-Dihydroxy-2-naphthoate <=> Demethylmenaquinol + Diphosphate + CO2 (R10757, EC 2.5.1.74). Catalysed by 1,4-dihydroxy-2-naphthoate polyprenyltransferase: PST_3069.
- Demethylmenaquinol <=> Menaquinol. Demethylmenaquinol + S-Adenosyl-L-methionine <=> Menaquinol + S-Adenosyl-L-homocysteine (R09736, EC 2.1.1.163). Catalysed by demethylmenaquinone methyltransferase / 2-methoxy-6-polyprenyl-1,4-benzoquinol methylase: ubiE.
- D-Fructose 6-phosphate <=> D-Mannose 6-phosphate. D-Mannose 6-phosphate <=> D-Fructose 6-phosphate (R00772, EC 5.3.1.8). Catalysed by mannose-1-phosphate guanylyltransferase / mannose-6-phosphate isomerase: algA (PST_1169).
- D-Mannose 6-phosphate <=> D-Mannose 1-phosphate (R01818, EC 5.4.2.8). Catalysed by phosphomannomutase / phosphoglucomutase: PST_0470.
- D-Mannose 1-phosphate <=> GDP-mannose. GTP + D-Mannose 1-phosphate <=> Diphosphate + GDP-mannose (R00885, EC 2.7.7.13). Catalysed by mannose-1-phosphate guanylyltransferase / mannose-6-phosphate isomerase: algA.
- L-Galactose <=> L-Galactono-1,4-lactone. L-Galactose + NAD+ <=> L-Galactono-1,4-lactone + NADH + H+ (R07675, EC 1.1.1.122). Catalysed by D-threo-aldose 1-dehydrogenase: PST_2004.
- Anthraniloyl-CoA <=> 2-Methylquinolin-4-ol. Anthraniloyl-CoA + 2 Malonyl-CoA <=> 2-Methylquinolin-4-ol + 3 CO2 + 3 CoA (R12049, EC 2.3.1.-). Catalysed by acyl carrier protein: acpP (PST_2621), PST_2875.
- Indoleglycerol phosphate <=> Indole. Indoleglycerol phosphate <=> Indole + D-Glyceraldehyde 3-phosphate (R02340, EC 4.2.1.20). Catalysed by tryptophan synthase alpha chain: trpA; tryptophan synthase beta chain: PST_1743, PST_2895.
- L-Methionine <=> S-Adenosyl-L-methionine. Orthophosphate + Diphosphate + S-Adenosyl-L-methionine <=> ATP + L-Methionine + H2O (R00177, EC 2.5.1.6). Catalysed by S-adenosylmethionine synthetase: metK (PST_3926).
- Canthaxanthin <=> Phoenicoxanthin. Canthaxanthin + 2 Reduced ferredoxin + H+ + Oxygen <=> Phoenicoxanthin + 2 Oxidized ferredoxin + H2O (R07568, EC 1.14.15.24). Catalysed by beta-carotene 3-hydroxylase: crtZ.
- Phoenicoxanthin <=> Astaxanthin. Phoenicoxanthin + 2 Reduced ferredoxin + H+ + Oxygen <=> Astaxanthin + 2 Oxidized ferredoxin + H2O (R07572, EC 1.14.15.24). Catalysed by beta-carotene 3-hydroxylase: crtZ.
- Siroheme <=> 12,18-Didecarboxysiroheme. Siroheme <=> 12,18-Didecarboxysiroheme + 2 CO2 (R12000, EC 4.1.1.111). Catalysed by siroheme decarboxylase: nirH (PST_3523), nirG (PST_3524), nirL (PST_3525), nirD (PST_3526).
- L-Arogenate <=> L-Phenylalanine. L-Arogenate <=> L-Phenylalanine + H2O + CO2 (R00691, EC 4.2.1.51). Catalysed by chorismate mutase / prephenate dehydratase: pheA.
- 3-Dehydroshikimate <=> 3,4-Dihydroxybenzoate. 3-Dehydroshikimate <=> 3,4-Dihydroxybenzoate + H2O (R01627, EC 4.2.1.118). Catalysed by 3-dehydroshikimate dehydratase: PST_0200.
- L-Glutamate + L-Cysteine => gamma-L-Glutamyl-L-cysteine. ATP + L-Glutamate + L-Cysteine <=> ADP + Orthophosphate + gamma-L-Glutamyl-L-cysteine (R00894, EC 6.3.2.2). Catalysed by glutamate---cysteine ligase: gshA (PST_0276).
- L-Histidine => Hercynine. L-Histidine + 3 S-Adenosyl-L-methionine + H+ <=> Hercynine + 3 S-Adenosyl-L-homocysteine (R01169, EC 2.1.1.44). Catalysed by L-histidine Nalpha-methyltransferase: PST_1443.
- trans,trans-Farnesyl diphosphate <=> di-trans,poly-cis-Undecaprenyl diphosphate. trans,trans-Farnesyl diphosphate + 8 Isopentenyl diphosphate <=> di-trans,poly-cis-Undecaprenyl diphosphate + 8 Diphosphate (R06447, EC 2.5.1.31). Catalysed by undecaprenyl diphosphate synthase: uppS (PST_1541).
- trans,trans-Farnesyl diphosphate <=> all-trans-Octaprenyl diphosphate. trans,trans-Farnesyl diphosphate + 5 Isopentenyl diphosphate <=> all-trans-Octaprenyl diphosphate + 5 Diphosphate (R09248, EC 2.5.1.90). Catalysed by octaprenyl-diphosphate synthase: ispB (PST_0955).
- Acyl-carrier protein + Malonyl-CoA <=> Malonyl-[acyl-carrier protein]. Malonyl-CoA + Acyl-carrier protein <=> CoA + Malonyl-[acyl-carrier protein] (R01626, EC 2.3.1.39). Catalysed by [acyl-carrier-protein] S-malonyltransferase: PST_2623.
- Acetyl-CoA <=> Malonyl-CoA. ATP + Acetyl-CoA + HCO3- <=> ADP + Orthophosphate + Malonyl-CoA (R00742, EC 6.4.1.2). Catalysed by acetyl-CoA carboxylase, biotin carboxylase subunit: accC (PST_3274); acetyl-CoA carboxylase carboxyl transferase subunit alpha: accA (PST_1553); acetyl-CoA carboxylase carboxyl transferase subunit beta: accD (PST_1780); acetyl-CoA carboxylase biotin carboxyl carrier protein: accB (PST_3273).
- Acetaldehyde <=> Acetate. Acetaldehyde + NAD+ + H2O <=> Acetate + NADH + H+ (R00710, EC 1.2.1.3). Catalysed by alcohol / (R,R)-butanediol / aldehyde dehydrogenase: PST_3803.
- Acetate <=> Acetyl-CoA. ATP + Acetate + CoA <=> AMP + Diphosphate + Acetyl-CoA (R00235, EC 6.2.1.1). Catalysed by acetyl-CoA synthetase: acsA (PST_1723).
- Propanoyl-CoA + Acetyl-CoA <=> 2-Methylacetoacetyl-CoA. Propanoyl-CoA + Acetyl-CoA <=> CoA + 2-Methylacetoacetyl-CoA (R00927, EC 2.3.1.16). Catalysed by acetyl-CoA acyltransferase: foaB, PST_2502.
- cis-beta-D-Glucosyl-2-hydroxycinnamate <=> cis-2-Hydroxycinnamate. cis-beta-D-Glucosyl-2-hydroxycinnamate + H2O <=> cis-2-Hydroxycinnamate + D-Glucose (R04998, EC 3.2.1.21). Catalysed by beta-glucosidase: bglX (PST_2726).
- Acetaldehyde <=> Acetate. Acetaldehyde + NADP+ + H2O <=> Acetate + NADPH + H+ (R00711, EC 1.2.1.-). Catalysed by aldehyde dehydrogenase: PST_2071, PST_3679.
- Malonyl-CoA <=> Dodecanoyl-[acyl-carrier protein]. Malonyl-CoA + Acetyl-CoA <=> Dodecanoyl-[acyl-carrier protein] (R11671). Catalysed by 3-oxoacyl-[acyl-carrier protein] reductase: PST_2000, PST_2622, PST_3149; enoyl-[acyl-carrier protein] reductase I: PST_0688, PST_2262; [acyl-carrier-protein] S-malonyltransferase: PST_2623.
- 4-Hydroxybenzoyl-CoA <=> 4-Hydroxybenzoate. 4-Hydroxybenzoyl-CoA + H2O <=> 4-Hydroxybenzoate + CoA (R01301, EC 3.1.2.23). Catalysed by 4-hydroxybenzoyl-CoA thioesterase: PST_2807.
- L-Aspartate <=> Oxaloacetate. L-Aspartate + 2-Oxoglutarate <=> Oxaloacetate + L-Glutamate (R00355, EC 2.6.1.1). Catalysed by aspartate aminotransferase: phhC.
- Oxaloacetate <=> Phosphoenolpyruvate. ATP + Oxaloacetate <=> ADP + Phosphoenolpyruvate + CO2 (R00341, EC 4.1.1.49). Catalysed by phosphoenolpyruvate carboxykinase (ATP): pckA (PST_0293).
- Pyruvate <=> Phosphoenolpyruvate. ATP + Pyruvate + H2O <=> AMP + Phosphoenolpyruvate + Orthophosphate (R00199, EC 2.7.9.2). Catalysed by pyruvate, water dikinase: ppsA (PST_2039).
- Pyruvate <=> Phosphoenolpyruvate. ATP + Pyruvate <=> ADP + Phosphoenolpyruvate (R00200, EC 2.7.1.40). Catalysed by pyruvate kinase: pykA (PST_1150), pykF (PST_3118), PST_3406.
- Pyruvate <=> Acetyl-CoA. Pyruvate + CoA + NAD+ <=> Acetyl-CoA + CO2 + NADH + H+ (R00209, EC 1.2.1.104). Catalysed by pyruvate dehydrogenase E1 component: aceE (PST_3852); dihydrolipoyl dehydrogenase: lpdG; pyruvate dehydrogenase E2 component (dihydrolipoyllysine-residue acetyltransferase): aceF (PST_3853).
- 4-Coumarate <=> 4-Hydroxystyrene. 4-Coumarate <=> 4-Hydroxystyrene + CO2 (R02952, EC 4.1.1.102). Catalysed by flavin prenyltransferase: PST_3677.
- Sinapyl alcohol <=> Syringyl lignin (R03919, EC 1.11.1.21). Catalysed by catalase-peroxidase: katG (PST_1629).
- Dopamine <=> 3,4-Dihydroxyphenylacetaldehyde. Dopamine + H2O + Oxygen <=> 3,4-Dihydroxyphenylacetaldehyde + Ammonia + Hydrogen peroxide (R04300, EC 1.4.3.4). Catalysed by monoamine oxidase: PST_1610.
- L-Tyrosine <=> 3-(4-Hydroxyphenyl)pyruvate. L-Tyrosine + 2-Oxoglutarate <=> 3-(4-Hydroxyphenyl)pyruvate + L-Glutamate (R00734, EC 2.6.1.1, 2.6.1.57, 2.6.1.9). Catalysed by aspartate aminotransferase: phhC; histidinol-phosphate aminotransferase: hisC, hisC2; aromatic-amino-acid transaminase: aspC.
- Coniferyl alcohol <=> Guaiacyl lignin (R02596, EC 1.11.1.21). Catalysed by catalase-peroxidase: katG.
- 4-Coumaryl alcohol <=> p-Hydroxyphenyl lignin (R04007, EC 1.11.1.21). Catalysed by catalase-peroxidase: katG.
- all-trans-Neurosporene <=> beta-Zeacarotene (R04801, EC 5.5.1.19). Catalysed by lycopene beta-cyclase: PST_3874.
- Dimethylallyl diphosphate <=> tRNA containing 6-isopentenyladenosine. Dimethylallyl diphosphate + tRNA adenine <=> Diphosphate + tRNA containing 6-isopentenyladenosine (R01122, EC 2.5.1.75). Catalysed by tRNA dimethylallyltransferase: miaA (PST_3669).
- Dimethylallyl diphosphate <=> 1-Hydroxy-2-methyl-2-butenyl 4-diphosphate. Dimethylallyl diphosphate + 2 Oxidized ferredoxin + H2O <=> 1-Hydroxy-2-methyl-2-butenyl 4-diphosphate + 2 Reduced ferredoxin + 2 H+ (R08210, EC 1.17.7.4). Catalysed by 4-hydroxy-3-methylbut-2-en-1-yl diphosphate reductase: ispH.
- Menaquinone <=> Menaquinol. Menaquinone + H+ + NADH <=> Menaquinol + NAD+ (R02964, EC 1.6.5.2). Catalysed by NAD(P)H dehydrogenase (quinone): PST_1625; NAD(P)H dehydrogenase (quinone): PST_1801, PST_2721, PST_2826.
- 2,3-Dihydroxybenzoate <=> Enterochelin. 6 ATP + 3 2,3-Dihydroxybenzoate + 3 L-Serine <=> Enterochelin + 6 AMP + 6 Diphosphate (R07644, EC 6.3.2.14). Catalysed by enterobactin synthetase component D / holo-[acyl-carrier protein] synthase: PST_2504.
- Phylloquinol <=> Phylloquinone. Phylloquinone + NADH + H+ <=> Phylloquinol + NAD+ (R03816, EC 1.6.5.2). Catalysed by NAD(P)H dehydrogenase (quinone): PST_1625; NAD(P)H dehydrogenase (quinone): PST_1801, PST_2721, PST_2826.
- L-Valine <=> 3-Methyl-2-oxobutanoic acid. L-Valine + Pyruvate <=> 3-Methyl-2-oxobutanoic acid + L-Alanine (R01215, EC 2.6.1.66). Catalysed by alanine-synthesizing transaminase: PST_2537.
- L-Valine <=> 3-Methyl-2-oxobutanoic acid. L-Valine + H2O + NAD+ <=> 3-Methyl-2-oxobutanoic acid + Ammonia + NADH + H+ (R01434, EC 1.4.1.9). Catalysed by leucine dehydrogenase: ldh (PST_0867).
- L-Isoleucine <=> (S)-3-Methyl-2-oxopentanoic acid. L-Isoleucine + NAD+ + H2O <=> (S)-3-Methyl-2-oxopentanoic acid + Ammonia + NADH + H+ (R02196, EC 1.4.1.9). Catalysed by leucine dehydrogenase: ldh.
- 2-Oxoglutarate <=> Succinyl-CoA. 2-Oxoglutarate + CoA + NAD+ <=> Succinyl-CoA + CO2 + NADH + H+ (R08549, EC 1.2.1.105). Catalysed by 2-oxoglutarate dehydrogenase E1 component: sucA (PST_1875); dihydrolipoyl dehydrogenase: lpdG; 2-oxoglutarate dehydrogenase E2 component (dihydrolipoamide succinyltransferase): sucB (PST_1876).
- L-Glutamate <=> 2-Oxoglutarate. 2 L-Glutamate + NADP+ <=> L-Glutamine + 2-Oxoglutarate + NADPH + H+ (R00114, EC 1.4.1.13). Catalysed by glutamate synthase (NADPH) large chain: gltB (PST_0561); glutamate synthase (NADPH) small chain: gltD (PST_0562).
- L-Glutamate <=> L-Glutamyl 5-phosphate. ATP + L-Glutamate <=> ADP + L-Glutamyl 5-phosphate (R00239, EC 2.7.2.11). Catalysed by glutamate 5-kinase: proB (PST_0959).
- L-Glutamate <=> N-Acetyl-L-glutamate. Acetyl-CoA + L-Glutamate <=> CoA + N-Acetyl-L-glutamate (R00259, EC 2.3.1.1). Catalysed by glutamate N-acetyltransferase / amino-acid N-acetyltransferase: argJ (PST_3165); amino-acid N-acetyltransferase: argA (PST_0275).
- N-Acetyl-L-glutamate <=> N-Acetyl-L-glutamate 5-phosphate. ATP + N-Acetyl-L-glutamate <=> ADP + N-Acetyl-L-glutamate 5-phosphate (R02649, EC 2.7.2.8). Catalysed by acetylglutamate kinase: argB (PST_0469).
- L-Glutamate + L-Aspartate 4-semialdehyde <=> 2-Oxoglutarate + L-2,4-Diaminobutanoate (R06977, EC 2.6.1.76). Catalysed by diaminobutyrate-2-oxoglutarate transaminase: ectB (PST_0180).
- Links L-2,4-Diaminobutanoate and 1,3-Diaminopropane. L-2,4-Diaminobutanoate <=> 1,3-Diaminopropane + CO2 (R07650, EC 4.1.1.86). Catalysed by L-2,4-diaminobutyrate decarboxylase: PST_3698.
- Uroporphyrinogen I <=> Coproporphyrinogen I. Uroporphyrinogen I <=> Coproporphyrinogen I + 4 CO2 (R04972, EC 4.1.1.37). Catalysed by uroporphyrinogen decarboxylase: hemE.
- Heme <=> Heme O. Heme + H2O + trans,trans-Farnesyl diphosphate <=> Heme O + Diphosphate (R07411, EC 2.5.1.141). Catalysed by heme o synthase: cyoE-1 (PST_4171).
- Heme O <=> Heme A. Heme O + H2O + 2 Acceptor <=> Heme A + 2 Reduced acceptor (R07412, EC 1.17.99.9). Catalysed by heme a synthase: PST_4170.
- Heme <=> Biliverdin-IX-delta. Heme + 3 Reduced acceptor + 3 Oxygen <=> Biliverdin-IX-delta + CO + Fe2+ + 3 Acceptor + 3 H2O (R11816, EC 1.14.99.58). Catalysed by heme oxygenase (biliverdin-IX-beta and delta-forming): PST_3148.
- 3-Phospho-D-glycerate <=> 3-Phospho-D-glyceroyl phosphate. ATP + 3-Phospho-D-glycerate <=> ADP + 3-Phospho-D-glyceroyl phosphate (R01512, EC 2.7.2.3). Catalysed by phosphoglycerate kinase: pgk (PST_3918).
- 3-Phospho-D-glycerate <=> 3-Phosphonooxypyruvate. 3-Phospho-D-glycerate + NAD+ <=> 3-Phosphonooxypyruvate + NADH + H+ (R01513, EC 1.1.1.95). Catalysed by D-3-phosphoglycerate dehydrogenase / 2-oxoglutarate reductase: serA (PST_0398).
- L-Serine <=> Pyruvate. L-Serine <=> Pyruvate + Ammonia (R00220, EC 4.3.1.17, 4.3.1.19). Catalysed by L-serine dehydratase: sda-2 (PST_3559); threonine dehydratase: ilvA-2 (PST_0405), PST_3744.
- L-Serine <=> O-Phospho-L-serine. O-Phospho-L-serine + H2O <=> L-Serine + Orthophosphate (R00582, EC 3.1.3.3). Catalysed by phosphoserine phosphatase: serB (PST_3805); phosphoserine / homoserine phosphotransferase: thrH.
- O-Phospho-L-serine <=> 3-Phosphonooxypyruvate. O-Phospho-L-serine + 2-Oxoglutarate <=> 3-Phosphonooxypyruvate + L-Glutamate (R04173, EC 2.6.1.52). Catalysed by phosphoserine aminotransferase: PST_2066, serC (PST_2342).
- L-Homocysteine <=> L-Methionine. 5-Methyltetrahydrofolate + L-Homocysteine <=> Tetrahydrofolate + L-Methionine (R00946, EC 2.1.1.13). Catalysed by 5-methyltetrahydrofolate--homocysteine methyltransferase: metH (PST_2223).
- 2-(2'-Methylthio)ethylmalic acid <=> 3-(2'-Methylthio)ethylmalic acid (R08620, EC 4.2.1.170). Catalysed by 3-isopropylmalate/(R)-2-methylmalate dehydratase large subunit: leuC.
- 2-Oxo-5-methylthiopentanoic acid <=> Homomethionine. 2-Oxo-5-methylthiopentanoic acid + L-Amino acid <=> Homomethionine + 2-Oxo acid (R08622, EC 2.6.1.-). Catalysed by branched-chain amino acid aminotransferase: ilvE.
- L-Homocysteine <=> L-Methionine. 5-Methyltetrahydropteroyltri-L-glutamate + L-Homocysteine <=> Tetrahydropteroyltri-L-glutamate + L-Methionine (R04405, EC 2.1.1.14). Catalysed by 5-methyltetrahydropteroyltriglutamate--homocysteine methyltransferase: metE (PST_2850).
- D-Glycerate <=> 2-Phospho-D-glycerate. D-Glycerate + ATP <=> 2-Phospho-D-glycerate + ADP (R08572, EC 2.7.1.165). Catalysed by glycerate 2-kinase: PST_3117.
- 2-Phospho-D-glycerate <=> Phosphoenolpyruvate. 2-Phospho-D-glycerate <=> Phosphoenolpyruvate + H2O (R00658, EC 4.2.1.11). Catalysed by enolase 1/2/3: eno (PST_1557).
- 2-Phospho-D-glycerate <=> 3-Phospho-D-glycerate (R01518, EC 5.4.2.12). Catalysed by 2,3-bisphosphoglycerate-independent phosphoglycerate mutase: gpmA (PST_4080).
- Ammonia <=> Carbamoyl phosphate. ATP + Ammonia + HCO3- <=> ADP + Carbamoyl phosphate + H2O (R00150, EC 2.7.2.2). Catalysed by carbamate kinase: arcC-1 (PST_0674), arcC-2 (PST_3980).
- Ammonia <=> L-Glutamine. L-Glutamine + H2O <=> L-Glutamate + Ammonia (R00256, EC 3.5.1.2, 6.3.5.5). Catalysed by glutaminase: PST_0190; carbamoyl-phosphate synthase large subunit: carB; carbamoyl-phosphate synthase small subunit: carA.
- L-Proline <=> (S)-1-Pyrroline-5-carboxylate. L-Proline + NAD+ <=> (S)-1-Pyrroline-5-carboxylate + NADH + H+ (R01248, EC 1.5.1.2). Catalysed by pyrroline-5-carboxylate reductase: proC (PST_3967).
- L-Proline <=> (S)-1-Pyrroline-5-carboxylate. L-Proline + NADP+ <=> (S)-1-Pyrroline-5-carboxylate + NADPH + H+ (R01251, EC 1.5.1.2). Catalysed by pyrroline-5-carboxylate reductase: proC.
- L-Proline <=> (S)-1-Pyrroline-5-carboxylate. L-Proline + Quinone <=> (S)-1-Pyrroline-5-carboxylate + Hydroquinone (R01253, EC 1.5.5.2). Catalysed by RHH-type transcriptional regulator, proline utilization regulon repressor / proline dehydrogenase / delta 1-pyrroline-5-carboxylate dehydrogenase: putA (PST_1242).
